EMBL GEMs Borreliella bissettii DN127: Purine and Pyrimidine Biosynthesis
Organism: Borreliella bissettii DN127
4 reactions and 3 genes.
The model file names no subsystems; reactions are grouped by the subsystem or pathway that their identifiers have in BiGG, VMH, KEGG or MetaCyc, so a group may be only a fragment of its pathway.

1. CTP synthase (glutamine), EC 6.3.4.2
   ATP + L-Glutamine + H2O + UTP => ADP + CTP + L-Glutamate + 2 H+ + Phosphate  (cytosol)
   Genes: WP_014023790.1

2. IMP dehydrogenase, EC 1.1.1.205
   H2O + IMP + Nicotinamide adenine dinucleotide => H+ + Nicotinamide adenine dinucleotide - reduced + Xanthosine 5'-phosphate  (cytosol)
   Genes: WP_014017661.1

3. GMP synthase, EC 6.3.5.2
   ATP + Ammonium + Xanthosine 5'-phosphate => AMP + GMP + 2 H+ + Diphosphate  (cytosol)
   Genes: WP_014017662.1

4. GMP synthase, EC 6.3.5.2
   ATP + L-Glutamine + H2O + Xanthosine 5'-phosphate => AMP + L-Glutamate + GMP + 2 H+ + Diphosphate  (cytosol)
   Genes: WP_014017662.1